Cardiolipin Biosynthesis CL(14:0/14:1(9Z)/16:1(11Z)/20:1(11Z)) (PW008563)

Organism: Saccharomyces cerevisiae S288C
Source: YMDB

Proteins
Probable 1-acyl-sn-glycerol-3-phosphate acyltransferase (SLC1, YDL052C, P33333); Glycerol-3-phosphate O-acyltransferase 1 (GPT1, YBL011W, P32784); Glycerol-3-phosphate O-acyltransferase 2 (GPT2, YKR067W, P36148); Lysophospholipid acyltransferase (ALE1, YOR175C, Q08548); CDP-diacylglycerol--glycerol-3-phosphate 3-phosphatidyltransferase (PGS1, YCL004W, P25578); Phosphatidate cytidylyltransferase (CDS1, YBR029C, P38221); Cardiolipin synthase (CRD1, YDL142C, Q07560); Lipase 5 (TGL5, YOR081C, Q12043); Lipase 4 (TGL4, YKR089C, P36165); Phosphatidylglycerophosphatase GEP4, mitochondrial (GEP4, YHR100C, P38812); Taz1p (N1NWI7); Cld1p (N1P9W4); Mitochondrial distribution and morphology protein 35 (MDM35, YKL053C-A, O60200); Mitochondrial distribution and morphology protein 10 (MDM10, YAL010C, P18409); Maintenance of mitochondrial morphology protein 1 (MMM1, YLL006W, P41800); Mitochondrial distribution and morphology protein 34 (MDM34, YGL219C, P53083); Phosphatidate cytidylyltransferase, mitochondrial (TAM41, YGR046W, P53230); Protein UPS1, mitochondrial (UPS1, YLR193C, Q05776); Lysophosphatidic acid:oleoyl-CoA acyltransferase 1 (LOA1, YPR139C, Q06508); Mitochondrial distribution and morphology protein 12 (MDM12, YOL009C, Q92328)

Metabolites
Coenzyme A; Glycerol 3-phosphate; Pyrophosphate; LPA(16:0/0:0); Cytidine triphosphate; Palmityl-CoA; Dihydroxyacetone phosphate; Cytidine monophosphate; NADPH; NADP; hexadec-2-enoyl-CoA; palmitoyl-CoA; hydron; water; phosphate; PA(16:0/16:1(9Z)); CL(14:0/14:1(9Z)/16:1(11Z)/20:1(11Z)); 1-MLCL(0:0/16:0/16:0/16:0); 2-MLCL(16:0/16:0/16:0/0:0); CDP-DG(14:0/14:1(9Z)); CDP-DG(16:1(11Z)/20:1(11Z)); PA(14:0/14:1(9Z)); PGP(16:0/16:0); PG(16:0/16:0); Glycerone phosphate

Reactions of these enzymes among the pathway's metabolites
1. PA(14:0/14:1(9Z)) + Hydrogen Ion + Cytidine triphosphate => Pyrophosphate + CDP-DG(14:0/14:1(9Z)); enzyme: Phosphatidate cytidylyltransferase (CDS1), Phosphatidate cytidylyltransferase, mitochondrial (TAM41)
2. CDP-DG(14:0/14:1(9Z)) + Glycerol 3-phosphate => PGP(16:0/16:0) + Hydrogen Ion + Cytidine monophosphate; enzyme: CDP-diacylglycerol--glycerol-3-phosphate 3-phosphatidyltransferase (PGS1)
3. PGP(16:0/16:0) + water => phosphate + PG(16:0/16:0); enzyme: Phosphatidylglycerophosphatase GEP4, mitochondrial (GEP4)
4. PG(16:0/16:0) + CDP-DG(16:1(11Z)/20:1(11Z)) => Cytidine monophosphate + Hydrogen Ion + CL(14:0/14:1(9Z)/16:1(11Z)/20:1(11Z)); enzyme: Cardiolipin synthase (CRD1)
5. CL(14:0/14:1(9Z)/16:1(11Z)/20:1(11Z)) => 1-MLCL(0:0/16:0/16:0/16:0); enzyme: Cld1p (N1P9W4)
6. 2-MLCL(16:0/16:0/16:0/0:0) => CL(14:0/14:1(9Z)/16:1(11Z)/20:1(11Z)); enzyme: Taz1p (N1NWI7)